S-methyl-5-thio-alpha-D-ribose 1-phosphate degradation III in an organism or community that the file does not name
Subsystem of AC (cumbof/muODE), a genome-scale metabolic model of an organism or community that the file does not name. It holds 4 reactions and 4 genes.

reaction | equation | compartment | EC | gene rule | PMID
O-acetyl-L-homoserine:methanethiol 3-amino-3-carboxypropyltransferase | MTTL + O-Acetyl-L-homoserine => H+ + L-Methionine + Acetate | cytosol | 2.5.1.49 | CP102254_1_2138 or CP102254_1_579 | -
O-acetyl-L-homoserine:hydrogen sulfide S-(3-amino-3-carboxypropyl)transferase | O-Acetyl-L-homoserine + H2S => Acetate + Homocysteine | cytosol | 2.5.1.49 | CP102254_1_2138 or CP102254_1_579 | -
O3-acetyl-L-serine:thiosulfate 2-amino-2-carboxyethyltransferase (reducing, L-cysteine-forming) | O-Acetyl-L-serine + H2S2O3 + trdrd => H+ + Acetate + L-Cysteine + Sulfite + trdox | cytosol | 2.5.1.49 | CP102254_1_1448 or CP102254_1_2138 or CP102254_1_579 | -
5-deoxyribulose-1-phosphate aldolase | 5-deoxy-D-ribulose-1-phosphate-c0 <=> Acetaldehyde + Glycerone-phosphate | cytosol | 4.1.2.62 | CP102254_1_367 | -